A KEGG organism pathway
Organism: Streptococcus pneumoniae SPN034183 (serotype 3) (Prokaryotes > Bacteria > Bacilli > Streptococcus)
The steps and any description are KEGG's general ones. This genome's genes are matched to them by orthology.

Genes:
* nth (SPN034183_11440): putative endonuclease III [K10773; EC 3.2.2.-, 4.2.99.18]
* ung (SPN034183_10520): uracil-DNA glycosylase [K03648; EC 3.2.2.27]
* mutY (SPN034183_10980): putative A/G-specific adenine glycosylase [K03575; EC 3.2.2.31]
* fpg (SPN034183_08700): formamidopyrimidine-DNA glycosylase [K10563; EC 3.2.2.23, 4.2.99.18]
* tag (SPN034183_02160): DNA-3-methyladenine glycosylase I [K01246; EC 3.2.2.20]
* exoA (SPN034183_16200): exodeoxyribonuclease [K01142; EC 3.1.11.2]
* polA (SPN034183_00770): DNA polymerase I [K02335; EC 2.7.7.7]
* lig (SPN034183_10230): DNA ligase [K01972; EC 6.5.1.2]

Name of this pathway: Base excision repair - Streptococcus pneumoniae SPN034183 (serotype 3)
KEGG pathway spnu03410
Class: Genetic Information Processing > Replication and repair

Base excision repair (BER) is the predominant DNA damage repair pathway for the processing of small base lesions, derived from oxidation and alkylation damages. BER is normally defined as DNA repair initiated by lesion-specific DNA glycosylases and completed by either of the two sub-pathways: short-patch BER where only one nucleotide is replaced and long-patch BER where 2-13 nucleotides are replaced. Each sub-pathway of BER relies on the formation of protein complexes that assemble at the site of the DNA lesion and facilitate repair in a coordinated fashion. This process of complex formation appears to provide an increase in specificity and efficiency to the BER pathway, thereby facilitating the maintenance of genome integrity by preventing the accumulation of highly toxic repair intermediates.
